Glycerophospholipid metabolism - Enterobacter sp. Crenshaw
KEGG pathway entc00564
Organism: Enterobacter sp. Crenshaw (Prokaryotes > Bacteria > Enterobacteria > Enterobacter)
Projected from a reference pathway through KEGG orthologs, so not all of it need apply to this organism.
Only part of this genome's gene assignments is listed here.
Class: Metabolism > Lipid metabolism

[Phosphatidylethanolamine (PE) biosynthesis, PA => PS => PE (module M00093, complete in this genome)]
Step 1: Phosphatidate => CDP-diacylglycerol. CTP + Phosphatidate <=> Diphosphate + CDP-diacylglycerol (R01799, EC 2.7.7.41). Catalysed by phosphatidate cytidylyltransferase: cdsA (NWV12_03800).
Step 2: CDP-diacylglycerol => Phosphatidylserine. CDP-diacylglycerol + L-Serine <=> CMP + Phosphatidylserine (R01800, EC 2.7.8.8). Catalysed by CDP-diacylglycerol---serine O-phosphatidyltransferase: pssA (NWV12_16665).
Step 3: Phosphatidylserine => Phosphatidylethanolamine. Phosphatidylserine <=> Phosphatidylethanolamine + CO2 (R02055, EC 4.1.1.65). Catalysed by phosphatidylserine decarboxylase: asd (NWV12_01930).

[Further reactions]
Phosphatidylcholine => 1-Acyl-sn-glycero-3-phosphocholine. Phosphatidylcholine + H2O <=> 1-Acyl-sn-glycero-3-phosphocholine + Fatty acid (R01315, EC 3.1.1.4). Catalysed by phospholipase A1/A2: pldA (NWV12_21085).
Phosphatidylcholine => 2-Acyl-sn-glycero-3-phosphocholine. Phosphatidylcholine + H2O <=> 2-Acyl-sn-glycero-3-phosphocholine + Fatty acid (R01316, EC 3.1.1.32). Catalysed by phospholipase A1/A2: pldA.
sn-Glycerol 3-phosphate <=> Glycerone phosphate. sn-Glycerol 3-phosphate + NAD+ <=> Glycerone phosphate + NADH + H+ (R00842, EC 1.1.1.94). Catalysed by glycerol-3-phosphate dehydrogenase (NAD(P)+): gpsA (NWV12_00625).
sn-Glycerol 3-phosphate <=> Glycerone phosphate. sn-Glycerol 3-phosphate + NADP+ <=> Glycerone phosphate + NADPH + H+ (R00844, EC 1.1.1.94). Catalysed by glycerol-3-phosphate dehydrogenase (NAD(P)+): gpsA.
sn-Glycerol 3-phosphate <=> Glycerone phosphate. sn-Glycerol 3-phosphate + FAD <=> Glycerone phosphate + FADH2 (R00848, EC 1.1.5.3). Catalysed by glycerol-3-phosphate dehydrogenase: glpA (NWV12_15195), glpD (NWV12_20510).
sn-Glycerol 3-phosphate => 1-Acyl-sn-glycerol 3-phosphate. sn-Glycerol 3-phosphate + Acyl-CoA <=> 1-Acyl-sn-glycerol 3-phosphate + CoA (R00851, EC 2.3.1.15). Catalysed by glycerol-3-phosphate O-acyltransferase: plsB (NWV12_01395).
Phosphatidylserine => 2-Acyl-sn-glycero-3-phosphoserine. Phosphatidylserine + H2O <=> 2-Acyl-sn-glycero-3-phosphoserine + Fatty acid (R04034, EC 3.1.1.32). Catalysed by phospholipase A1/A2: pldA.
Phosphatidylethanolamine => 1-Acyl-sn-glycero-3-phosphoethanolamine. Phosphatidylethanolamine + H2O <=> 1-Acyl-sn-glycero-3-phosphoethanolamine + Fatty acid (R02053, EC 3.1.1.4). Catalysed by phospholipase A1/A2: pldA.
Phosphatidylethanolamine => 2-Acyl-sn-glycero-3-phosphoethanolamine. Phosphatidylethanolamine + H2O <=> 2-Acyl-sn-glycero-3-phosphoethanolamine + Fatty acid (R02054, EC 3.1.1.32). Catalysed by phospholipase A1/A2: pldA.
2-Acyl-sn-glycero-3-phosphoethanolamine => Phosphatidylethanolamine. Acyl-[acyl-carrier protein] + 2-Acyl-sn-glycero-3-phosphoethanolamine <=> Acyl-carrier protein + Phosphatidylethanolamine (R04864, EC 2.3.1.40). Catalysed by acyl-[acyl-carrier-protein]-phospholipid O-acyltransferase / long-chain-fatty-acid--[acyl-carrier-protein] ligase: aas (NWV12_17805).
CDP-diacylglycerol => Phosphatidylglycerophosphate. CDP-diacylglycerol + sn-Glycerol 3-phosphate <=> CMP + Phosphatidylglycerophosphate (R01801, EC 2.7.8.5). Catalysed by CDP-diacylglycerol---glycerol-3-phosphate 3-phosphatidyltransferase: pgsA (NWV12_13860).
Phosphatidylglycerophosphate => Phosphatidylglycerol. Phosphatidylglycerophosphate + H2O <=> Phosphatidylglycerol + Orthophosphate (R02029, EC 3.1.3.27). Catalysed by phosphatidylglycerophosphatase B: pgpB (NWV12_12280); phosphatidylglycerophosphatase C: yfhb (NWV12_16535).
Phosphatidylglycerol => Cardiolipin. 2 Phosphatidylglycerol <=> Cardiolipin + Glycerol (R07390, EC 2.7.8.-). Catalysed by cardiolipin synthase A/B: clsB (NWV12_06385), cls (NWV12_12645).

[Other genes on the map]
pldB (NWV12_21065): lysophospholipase [K01048; EC 3.1.1.5]

[Modules complete in this genome]
Phosphatidylethanolamine (PE) biosynthesis, PA => PS => PE (M00093)
